One subsystem of MegaModel for ASV00044;seqs=695095;samples=947 from 1 members (ModelSEED/MicrobiomeNotebooks), a genome-scale metabolic model of Ruminococcus sp. 5_1_39BFAA: 4 reactions and 6 genes.
The model file names no subsystems; reactions are grouped by the subsystem or pathway that their identifiers have in BiGG, VMH, KEGG or MetaCyc, so a group may be only a fragment of its pathway.

reaction | equation | compartment | EC | gene rule | PMID
S-adenosylhomocysteine nucleosidase reversible | S-Adenosyl-L-homocysteine + H2O <=> S-Ribosyl-L-homocysteine + Adenine | cytosol | 3.2.2.9 | 457412.4.peg.2612 | -
Serine acetyltransferase (EC 2.3.1.30) | Acetyl-CoA + L-serine => O-Acetyl-L-serine + CoA | cytosol | 2.3.1.30 | 457412.4.1735_1.peg or 457412.4.291_4.peg | -
cysteine synthase (Thiosulfate) | O-Acetyl-L-serine + Reduced thioredoxin + thiosulfate(2-) <=> Acetate + L-cysteine + H+ + Sulfite + Oxidized thioredoxin | cytosol | 2.5.1.47 | 457412.4.peg.2299 | -
L-Serine Ammonia-Lyase Ec:4.3.1.17 | L-serine => Ammonium + Pyruvate | cytosol | 4.3.1.17 | 457412.4.peg.2502 and 457412.4.peg.2503 | -

Subsystem: Methionine and cysteine metabolism